Organism: Neisseria meningitidis MC58
Category: Metabolite Pathway / Metabolic
Propagated by homology from SMP0000849

Summary:
Nicotinamide adenine dinucleotide (NAD) can be biosynthesized from L-aspartic acid. This amino acid reacts with oxygen through an L-aspartate oxidase resulting in a hydrogen ion, hydrogen peroxide and an iminoaspartic acid. The latter compound interacts with dihydroxyacetone phosphate through a quinolinate synthase A, resulting in a phosphate, water, and a quinolic acid. Quinolic acid interacts with phosphoribosyl pyrophosphate and hydrogen ion through a quinolinate phosphoribosyltransferase resulting in pyrophosphate, carbon dioxide and nicotinate beta-D-ribonucleotide. The latter is adenylated through an ATP driven nicotinate-mononucleotide adenylyltransferase releasing a pyrophosphate and resulting in a nicotinic acid adenine dinucleotide. Nicotinic acid adenine dinucleotide is processed through an NAD synthetase, NH3-dependent in two different manners. In the first case, Nicotinic acid adenine dinucleotide interacts with ATP, L-glutamine and water through the enzyme and results in hydrogen ion, AMP, pyrophosphate, L-glutamic acid and NAD. In the second case, Nicotinic acid adenine dinucleotide interacts with ATP and ammonium through the enzyme resulting in a pyrophosphate, AMP, hydrogen ion and NAD. NAD then proceeds to regulate its own pathway by repressing L-aspartate oxidase. As a general rule, most prokaryotes utilize the aspartate de novo pathway, in which the nicotinate moiety of NAD is synthesized from aspartate , while in eukaryotes, the de novo pathway starts with tryptophan.

Pathway: NAD Biosynthesis (SMP0403513)